One subsystem of C_beijerinckii_13821 (DriesClose/Validation-PaRMMoSaHN), a genome-scale metabolic model of an organism or community that the file does not name: 30 reactions and 8 genes.

- 2 Acetyl-CoA <-> CoA + Acetoacetyl-CoA in the cytosol. Acetyl-CoA:acetyl-CoA C-acetyltransferase (EC 2.3.1.16, 2.3.1.9), encoded by EGBHEG_13825 or EGBHEG_24725. KEGG R00238; MetaNetX MNXR95194.
- NAD + (S)-3-Hydroxybutyryl-CoA <-> H+ + NADH + Acetoacetyl-CoA in the cytosol. (S)-3-Hydroxybutanoyl-CoA:NAD+ oxidoreductase (EC 1.1.1.35), encoded by EGBHEG_23535. KEGG R01975; MetaNetX MNXR100541.
- H+ + NADPH + Acetoacetyl-CoA -> NADP + (R)-3-Hydroxybutanoyl-CoA in the cytosol. (R)-3-Hydroxybutanoyl-CoA:NADP+ oxidoreductase (EC 1.1.1.36), encoded by EGBHEG_03160 or EGBHEG_13650 or EGBHEG_13680 or EGBHEG_18890. KEGG R01977; MetaNetX MNXR107256.
- 2 H+ + NADPH + Acetoacetyl-CoA -> NADP + 3-Hydroxybutanoyl-CoA in the cytosol. (S)-3-Hydroxybutanoyl-CoA:NADP+ oxidoreductase (EC 1.1.1.157), encoded by EGBHEG_03160 or EGBHEG_13650 or EGBHEG_13680 or EGBHEG_18890 or EGBHEG_23535. KEGG R05576; MetaNetX MNXR109694.
- NAD + M_3_Hydroxybutyryl_CoA <-> 2 H+ + NADH + Acetoacetyl-CoA in the cytosol. 3_Hydroxybutyryl_CoA_reductase (EC 1.1.1.36), encoded by EGBHEG_03160 or EGBHEG_13650 or EGBHEG_13680 or EGBHEG_18890.
- Acetyl-CoA + Butyryl-CoA <-> CoA + 3-Oxohexanoyl-CoA in the cytosol. butanoyl-CoA:acetyl-CoA C-butanoyltransferase (EC 2.3.1.9, 2.3.1.16), encoded by EGBHEG_13825 or EGBHEG_24725. KEGG R01177; MetaNetX MNXR95196.
- NAD + (S)-Hydroxyhexanoyl-CoA <-> H+ + NADH + 3-Oxohexanoyl-CoA in the cytosol. (S)-Hydroxyhexanoyl-CoA:NAD+ oxidoreductase (EC 1.1.1.35), encoded by EGBHEG_18890 or EGBHEG_23535. KEGG R04748; MetaNetX MNXR100543.
- H+ + NADPH + 3-Oxohexanoyl-CoA <-> NADP + (R)-Hydroxyhexanoyl-CoA in the cytosol. (3R)-3-Hydroxyacyl-CoA:NADP+ oxidoreductase (EC 1.1.1.36), encoded by EGBHEG_03160 or EGBHEG_13650 or EGBHEG_13680 or EGBHEG_18890.
- NAD + (S)-3-Hydroxyhexadecanoyl-CoA <-> H+ + NADH + 3-Oxopalmitoyl-CoA in the cytosol. (S)-3-Hydroxyhexadecanoyl-CoA:NAD+ oxidoreductase (EC 1.1.1.35), encoded by EGBHEG_18890 or EGBHEG_23535. KEGG R04737; MetaNetX MNXR100548.
- NAD + (S)-3-Hydroxydodecanoyl-CoA <-> H+ + NADH + 3-Oxododecanoyl-CoA in the cytosol. (S)-3-Hydroxydodecanoyl-CoA:NAD+ oxidoreductase (EC 1.1.1.35), encoded by EGBHEG_18890 or EGBHEG_23535. KEGG R04741; MetaNetX MNXR100546.
- H+ + NADPH + 3-Oxododecanoyl-CoA <-> NADP + (R)-3-Hydroxydodecanoyl-CoA in the cytosol. (R)-Hydroxyacyl-CoA:NADP oxidoreductase (EC 1.1.1.36), encoded by EGBHEG_03160 or EGBHEG_13650 or EGBHEG_13680 or EGBHEG_18890.
- NAD + (S)-Hydroxydecanoyl-CoA <-> H+ + NADH + 3-Oxodecanoyl-CoA in the cytosol. (S)-Hydroxydecanoyl-CoA:NAD+ oxidoreductase (EC 1.1.1.35), encoded by EGBHEG_18890 or EGBHEG_23535. KEGG R04743; MetaNetX MNXR100545.
- H+ + NADPH + 3-Oxodecanoyl-CoA <-> NADP + (R)-Hydroxydecanoyl-CoA in the cytosol. (3R)-3-Hydroxyacyl-CoA:NADP+ oxidoreductase (EC 1.1.1.36), encoded by EGBHEG_03160 or EGBHEG_13650 or EGBHEG_13680 or EGBHEG_18890.
- NAD + (S)-Hydroxyoctanoyl-CoA <-> H+ + NADH + 3-Oxooctanoyl-CoA in the cytosol. (S)-Hydroxyoctanoyl-CoA:NAD+ oxidoreductase (EC 1.1.1.35), encoded by EGBHEG_18890 or EGBHEG_23535. KEGG R04745; MetaNetX MNXR100544.
- H+ + NADPH + 3-Oxooctanoyl-CoA <-> NADP + (R)-Hydroxyoctanoyl-CoA in the cytosol. (3R)-3-Hydroxyacyl-CoA:NADP+ oxidoreductase (EC 1.1.1.36), encoded by EGBHEG_03160 or EGBHEG_13650 or EGBHEG_13680 or EGBHEG_18890.
- NAD + 3alpha,7alpha,24-Trihydroxy-5beta-cholestanoyl-CoA <-> H+ + NADH + 3alpha,7alpha-Dihydroxy-5beta-24-oxocholestanoyl-CoA in the cytosol. 3alpha,7alpha,24-trihydroxy-5beta-cholestanoyl-CoA:NAD+ oxidoreductase (EC 1.1.1.35), encoded by EGBHEG_23535. KEGG R04810; MetaNetX MNXR109134.
- NAD + 3alpha,7alpha,12alpha,24-Tetrahydroxy-5beta-cholestanoyl-CoA <-> H+ + NADH + 3alpha,7alpha,12alpha-Trihydroxy-5beta-24-oxocholestanoyl-CoA in the cytosol. 3alpha,7alpha,12alpha,24-tetrahydroxy-5beta-cholestanoyl-CoA:NAD+ oxidoreductase (EC 1.1.1.35), encoded by EGBHEG_23535. KEGG R04812; MetaNetX MNXR109136.
- NAD + (24R,25R)-3alpha,7alpha,12alpha,24-Tetrahydroxy-5beta-cholestan-26- oyl-CoA <-> H+ + NADH + 3alpha,7alpha,12alpha-Trihydroxy-5beta-24-oxocholestanoyl-CoA in the cytosol. 3alpha,7alpha,12alpha,24-tetrahydroxy-5beta-cholestanoyl-CoA:NAD+ oxidoreductase (EC 1.1.1.35), encoded by EGBHEG_23535.
- NAD + (Hydroxymethylphenyl)succinyl-CoA <-> H+ + NADH + Benzoylsuccinyl-CoA in the cytosol. (3S)-3-Hydroxyacyl-CoA:NAD+ oxidoreductase (EC 1.1.1.35), encoded by EGBHEG_23535. KEGG R05575; MetaNetX MNXR109693.
- H+ + NADH + 3-Oxoadipyl-CoA -> NAD + (3S)-3-Hydroxyadipyl-CoA in the cytosol. (S)-3-hydroxyacyl-CoA:NAD+ oxidoreductase (EC 1.1.1.35), encoded by EGBHEG_23535. KEGG R06941; MetaNetX MNXR100555.
- NAD + (S)-3-Hydroxyacyl-CoA <-> H+ + NADH + 3-Oxoacyl-CoA in the cytosol. (3S)-3-Hydroxyacyl-CoA:NAD+ oxidoreductase (EC 1.1.1.35), encoded by EGBHEG_18890 or EGBHEG_23535. KEGG R01778; MetaNetX MNXR100551.
- NADP + (R)-3-Hydroxyacyl-CoA <-> H+ + NADPH + 3-Oxoacyl-CoA in the cytosol. (3R)-3-Hydroxyacyl-CoA:NADP+ oxidoreductase (EC 1.1.1.36), encoded by EGBHEG_03160 or EGBHEG_13650 or EGBHEG_13680 or EGBHEG_18890. KEGG R01779; MetaNetX MNXR107165.
- H+ + NADH + 3-Oxotetradecanoyl-CoA -> NAD + (S)-3-Hydroxytetradecanoyl-CoA in the cytosol. (S)-3-Hydroxytetradecanoyl-CoA:NAD+ oxidoreductase (EC 1.1.1.35), encoded by EGBHEG_18890 or EGBHEG_23535. KEGG R04739; MetaNetX MNXR100547.
- NAD + 3-Hydroxy-OPC8-CoA <-> H+ + NADH + 3-Oxo-OPC8-CoA in the cytosol. rxn07680 (EC 1.1.1.35), encoded by EGBHEG_18890 or EGBHEG_23535. KEGG R07890; MetaNetX MNXR111473.
- NAD + 3-Hydroxy-OPC6-CoA <-> H+ + NADH + 3-Oxo-OPC6-CoA in the cytosol. rxn07684 (EC 1.1.1.35), encoded by EGBHEG_18890 or EGBHEG_23535. KEGG R07894; MetaNetX MNXR111477.
- NAD + 3-Hydroxy-OPC4-CoA <-> H+ + NADH + 3-Oxo-OPC4-CoA in the cytosol. rxn07688 (EC 1.1.1.35), encoded by EGBHEG_18890 or EGBHEG_23535. KEGG R07898; MetaNetX MNXR111481.
- NAD + 3-Hydroxy-5-methylhex-4-enoyl-CoA <-> H+ + NADH + 5-Methyl-3-oxo-4-hexenoyl-CoA in the cytosol. 3-hydroxy-5-methylhex-4-enoyl-CoA:NAD+ oxidoreductase (EC 1.1.1.35), encoded by EGBHEG_23535. KEGG R08094; MetaNetX MNXR111673.
- NAD + (S)-3-Hydroxyoctadecanoyl-CoA -> H+ + NADH + 3-Oxostearoyl-CoA in the cytosol. 3-hydroxyacyl-CoA dehydrogenase (3-oxooctadecanoyl-CoA) (EC 1.1.1.35), encoded by EGBHEG_23535.
- H+ + NADPH + 3-Oxotetradecanoyl-CoA <-> NADP + (R)-3-hydroxytetradecanoyl-coa in the cytosol. (3R)-3-Hydroxyacyl-CoA:NADP+ oxidoreductase (EC 1.1.1.36), encoded by EGBHEG_03160 or EGBHEG_13650 or EGBHEG_13680 or EGBHEG_18890.
- NAD + (2R)-3-hydroxy-2-methylpropanoate <-> H+ + NADH + (2S)-2-methyl-3-oxopropanoate in the cytosol. 3-Hydroxy-2-methylpropanoate:NAD+ oxidoreductase (EC 1.1.1.35), encoded by EGBHEG_20250 or EGBHEG_23535.

Genes: EGBHEG_13825, EGBHEG_24725, EGBHEG_23535, EGBHEG_03160, EGBHEG_13650, EGBHEG_13680, EGBHEG_18890, EGBHEG_20250

Subsystem: (R)- and (S)-3-hydroxybutanoate biosynthesis (engineered)